A KEGG organism pathway
Organism: Burkholderia pseudomultivorans (Prokaryotes > Bacteria > Betaproteobacteria > Burkholderia) (part 1 of 11)
Derived from the reference map by orthology, which does not show that the pathway is active here.

Reaction sequence 1
1) Acetyl-[acyl-carrier protein] + Malonyl-[acyl-carrier protein] <=> Acetoacetyl-[acp]. Acetyl-[acyl-carrier protein] + Malonyl-[acyl-carrier protein] <=> Acetoacetyl-[acp] + CO2 + Acyl-carrier protein (R04355, EC 2.3.1.179, 2.3.1.41). Catalysed by 3-oxoacyl-[acyl-carrier-protein] synthase I: WS57_32585; 3-oxoacyl-[acyl-carrier-protein] synthase II: WS57_23180.
2) Acetoacetyl-[acp] <=> (3R)-3-Hydroxybutanoyl-[acyl-carrier protein]. (3R)-3-Hydroxybutanoyl-[acyl-carrier protein] + NADP+ <=> Acetoacetyl-[acp] + NADPH + H+ (R04533, EC 1.1.1.100). Catalysed by 3-oxoacyl-[acyl-carrier protein] reductase: WS57_04030, WS57_04220, WS57_10725, WS57_16640, WS57_17060, fabG (WS57_23170), WS57_25325, WS57_30270, fabG (WS57_30835), WS57_32545.
3) (3R)-3-Hydroxybutanoyl-[acyl-carrier protein] <=> But-2-enoyl-[acyl-carrier protein]. (3R)-3-Hydroxybutanoyl-[acyl-carrier protein] <=> But-2-enoyl-[acyl-carrier protein] + H2O (R04428, EC 4.2.1.59). Catalysed by 3-hydroxyacyl-[acyl-carrier-protein] dehydratase: fabZ (WS57_28595).
4) But-2-enoyl-[acyl-carrier protein] <=> Butyryl-[acp]. Butyryl-[acp] + NAD+ <=> But-2-enoyl-[acyl-carrier protein] + NADH + H+ (R04429, EC 1.3.1.9). Catalysed by enoyl-[acyl-carrier protein] reductase / trans-2-enoyl-CoA reductase (NAD+): WS57_01055.
5) Butyryl-[acp] + Malonyl-[acyl-carrier protein] <=> 3-Oxohexanoyl-[acp]. Butyryl-[acp] + Malonyl-[acyl-carrier protein] <=> 3-Oxohexanoyl-[acp] + CO2 + Acyl-carrier protein (R04952, EC 2.3.1.179, 2.3.1.41). Catalysed by 3-oxoacyl-[acyl-carrier-protein] synthase I: WS57_32585; 3-oxoacyl-[acyl-carrier-protein] synthase II: WS57_23180.
6) 3-Oxohexanoyl-[acp] <=> (3R)-3-Hydroxyhexanoyl-[acyl-carrier protein]. (3R)-3-Hydroxyhexanoyl-[acyl-carrier protein] + NADP+ <=> 3-Oxohexanoyl-[acp] + NADPH + H+ (R04953, EC 1.1.1.100). Catalysed by 3-oxoacyl-[acyl-carrier protein] reductase: WS57_04030, WS57_04220, WS57_10725, WS57_16640, WS57_17060, fabG, WS57_25325, WS57_30270, WS57_32545.
7) (3R)-3-Hydroxyhexanoyl-[acyl-carrier protein] <=> trans-Hex-2-enoyl-[acp]. (3R)-3-Hydroxyhexanoyl-[acyl-carrier protein] <=> trans-Hex-2-enoyl-[acp] + H2O (R04954, EC 4.2.1.59). Catalysed by 3-hydroxyacyl-[acyl-carrier-protein] dehydratase: fabZ.
8) trans-Hex-2-enoyl-[acp] <=> Hexanoyl-[acp]. Hexanoyl-[acp] + NAD+ <=> trans-Hex-2-enoyl-[acp] + NADH + H+ (R04955, EC 1.3.1.9). Catalysed by enoyl-[acyl-carrier protein] reductase / trans-2-enoyl-CoA reductase (NAD+): WS57_01055.
9) Hexanoyl-[acp] + Malonyl-[acyl-carrier protein] <=> 3-Oxooctanoyl-[acp]. Hexanoyl-[acp] + Malonyl-[acyl-carrier protein] <=> 3-Oxooctanoyl-[acp] + CO2 + Acyl-carrier protein (R04957, EC 2.3.1.179, 2.3.1.41). Catalysed by 3-oxoacyl-[acyl-carrier-protein] synthase I: WS57_32585; 3-oxoacyl-[acyl-carrier-protein] synthase II: WS57_23180.
10) 3-Oxooctanoyl-[acp] <=> (3R)-3-Hydroxyoctanoyl-[acyl-carrier protein]. (3R)-3-Hydroxyoctanoyl-[acyl-carrier protein] + NADP+ <=> 3-Oxooctanoyl-[acp] + NADPH + H+ (R04536, EC 1.1.1.100). Catalysed by 3-oxoacyl-[acyl-carrier protein] reductase: WS57_04030, WS57_04220, WS57_10725, WS57_16640, WS57_17060, fabG, WS57_25325, WS57_30270, WS57_32545.
11) (3R)-3-Hydroxyoctanoyl-[acyl-carrier protein] <=> trans-Oct-2-enoyl-[acp]. (3R)-3-Hydroxyoctanoyl-[acyl-carrier protein] <=> trans-Oct-2-enoyl-[acp] + H2O (R04537, EC 4.2.1.59). Catalysed by 3-hydroxyacyl-[acyl-carrier-protein] dehydratase: fabZ.
12) trans-Oct-2-enoyl-[acp] <=> Octanoyl-[acp]. Octanoyl-[acp] + NAD+ <=> trans-Oct-2-enoyl-[acp] + NADH + H+ (R04958, EC 1.3.1.9). Catalysed by enoyl-[acyl-carrier protein] reductase / trans-2-enoyl-CoA reductase (NAD+): WS57_01055.
13) Octanoyl-[acp] + Malonyl-[acyl-carrier protein] <=> 3-Oxodecanoyl-[acp]. Octanoyl-[acp] + Malonyl-[acyl-carrier protein] <=> 3-Oxodecanoyl-[acp] + CO2 + Acyl-carrier protein (R04960, EC 2.3.1.179, 2.3.1.41). Catalysed by 3-oxoacyl-[acyl-carrier-protein] synthase I: WS57_32585; 3-oxoacyl-[acyl-carrier-protein] synthase II: WS57_23180.
14) 3-Oxodecanoyl-[acp] <=> (3R)-3-Hydroxydecanoyl-[acyl-carrier protein]. (3R)-3-Hydroxydecanoyl-[acyl-carrier protein] + NADP+ <=> 3-Oxodecanoyl-[acp] + NADPH (R04534, EC 1.1.1.100). Catalysed by 3-oxoacyl-[acyl-carrier protein] reductase: WS57_04030, WS57_04220, WS57_10725, WS57_16640, WS57_17060, fabG, WS57_25325, WS57_30270, WS57_32545.
15) (3R)-3-Hydroxydecanoyl-[acyl-carrier protein] <=> trans-Dec-2-enoyl-[acp]. (3R)-3-Hydroxydecanoyl-[acyl-carrier protein] <=> trans-Dec-2-enoyl-[acp] + H2O (R04535, EC 4.2.1.59). Catalysed by 3-hydroxyacyl-[acyl-carrier-protein] dehydratase: fabZ.
16) trans-Dec-2-enoyl-[acp] <=> Decanoyl-[acp]. Decanoyl-[acp] + NAD+ <=> trans-Dec-2-enoyl-[acp] + NADH + H+ (R04961, EC 1.3.1.9). Catalysed by enoyl-[acyl-carrier protein] reductase / trans-2-enoyl-CoA reductase (NAD+): WS57_01055.
17) Decanoyl-[acp] + Malonyl-[acyl-carrier protein] <=> 3-Oxododecanoyl-[acp]. Decanoyl-[acp] + Malonyl-[acyl-carrier protein] <=> 3-Oxododecanoyl-[acp] + CO2 + Acyl-carrier protein (R04963, EC 2.3.1.179, 2.3.1.41). Catalysed by 3-oxoacyl-[acyl-carrier-protein] synthase I: WS57_32585; 3-oxoacyl-[acyl-carrier-protein] synthase II: WS57_23180.
18) 3-Oxododecanoyl-[acp] <=> (3R)-3-Hydroxydodecanoyl-[acyl-carrier protein]. (3R)-3-Hydroxydodecanoyl-[acyl-carrier protein] + NADP+ <=> 3-Oxododecanoyl-[acp] + NADPH + H+ (R04964, EC 1.1.1.100). Catalysed by 3-oxoacyl-[acyl-carrier protein] reductase: WS57_04030, WS57_04220, WS57_10725, WS57_16640, WS57_17060, fabG, WS57_25325, WS57_30270, WS57_32545.
19) (3R)-3-Hydroxydodecanoyl-[acyl-carrier protein] <=> trans-Dodec-2-enoyl-[acp]. (3R)-3-Hydroxydodecanoyl-[acyl-carrier protein] <=> trans-Dodec-2-enoyl-[acp] + H2O (R04965, EC 4.2.1.59). Catalysed by 3-hydroxyacyl-[acyl-carrier-protein] dehydratase: fabZ.
20) trans-Dodec-2-enoyl-[acp] <=> Dodecanoyl-[acyl-carrier protein]. Dodecanoyl-[acyl-carrier protein] + NAD+ <=> trans-Dodec-2-enoyl-[acp] + NADH + H+ (R04724, EC 1.3.1.9). Catalysed by enoyl-[acyl-carrier protein] reductase / trans-2-enoyl-CoA reductase (NAD+): WS57_01055.
21) Dodecanoyl-[acyl-carrier protein] + Malonyl-[acyl-carrier protein] <=> 3-Oxotetradecanoyl-[acp]. Dodecanoyl-[acyl-carrier protein] + Malonyl-[acyl-carrier protein] <=> 3-Oxotetradecanoyl-[acp] + CO2 + Acyl-carrier protein (R04726, EC 2.3.1.179, 2.3.1.41). Catalysed by 3-oxoacyl-[acyl-carrier-protein] synthase I: WS57_32585; 3-oxoacyl-[acyl-carrier-protein] synthase II: WS57_23180.
22) 3-Oxotetradecanoyl-[acp] <=> (3R)-3-Hydroxytetradecanoyl-[acyl-carrier protein]. (3R)-3-Hydroxytetradecanoyl-[acyl-carrier protein] + NADP+ <=> 3-Oxotetradecanoyl-[acp] + NADPH + H+ (R04566, EC 1.1.1.100). Catalysed by 3-oxoacyl-[acyl-carrier protein] reductase: WS57_04030, WS57_04220, WS57_10725, WS57_16640, WS57_17060, fabG, WS57_25325, WS57_30270, WS57_32545.
23) (3R)-3-Hydroxytetradecanoyl-[acyl-carrier protein] <=> trans-Tetradec-2-enoyl-[acp]. (3R)-3-Hydroxytetradecanoyl-[acyl-carrier protein] <=> trans-Tetradec-2-enoyl-[acp] + H2O (R04568, EC 4.2.1.59). Catalysed by 3-hydroxyacyl-[acyl-carrier-protein] dehydratase: fabZ.
24) trans-Tetradec-2-enoyl-[acp] <=> Tetradecanoyl-[acp]. Tetradecanoyl-[acp] + NAD+ <=> trans-Tetradec-2-enoyl-[acp] + NADH + H+ (R04966, EC 1.3.1.9). Catalysed by enoyl-[acyl-carrier protein] reductase / trans-2-enoyl-CoA reductase (NAD+): WS57_01055.
25) Tetradecanoyl-[acp] + Malonyl-[acyl-carrier protein] <=> 3-Oxohexadecanoyl-[acp]. Tetradecanoyl-[acp] + Malonyl-[acyl-carrier protein] <=> 3-Oxohexadecanoyl-[acp] + CO2 + Acyl-carrier protein (R04968, EC 2.3.1.179, 2.3.1.41). Catalysed by 3-oxoacyl-[acyl-carrier-protein] synthase I: WS57_32585; 3-oxoacyl-[acyl-carrier-protein] synthase II: WS57_23180.
26) 3-Oxohexadecanoyl-[acp] <=> (3R)-3-Hydroxypalmitoyl-[acyl-carrier protein]. (3R)-3-Hydroxypalmitoyl-[acyl-carrier protein] + NADP+ <=> 3-Oxohexadecanoyl-[acp] + NADPH + H+ (R04543, EC 1.1.1.100). Catalysed by 3-oxoacyl-[acyl-carrier protein] reductase: WS57_04030, WS57_04220, WS57_10725, WS57_16640, WS57_17060, fabG, WS57_25325, WS57_30270, WS57_32545.
27) (3R)-3-Hydroxypalmitoyl-[acyl-carrier protein] <=> trans-Hexadec-2-enoyl-[acp]. (3R)-3-Hydroxypalmitoyl-[acyl-carrier protein] <=> trans-Hexadec-2-enoyl-[acp] + H2O (R04544, EC 4.2.1.59). Catalysed by 3-hydroxyacyl-[acyl-carrier-protein] dehydratase: fabZ.
28) trans-Hexadec-2-enoyl-[acp] <=> Hexadecanoyl-[acp]. Hexadecanoyl-[acp] + NAD+ <=> trans-Hexadec-2-enoyl-[acp] + NADH + H+ (R04969, EC 1.3.1.9). Catalysed by enoyl-[acyl-carrier protein] reductase / trans-2-enoyl-CoA reductase (NAD+): WS57_01055.

Reaction sequence 2
1) Palmitoyl-CoA <=> trans-Hexadec-2-enoyl-CoA. Palmitoyl-CoA + FAD <=> trans-Hexadec-2-enoyl-CoA + FADH2 (R01279, EC 1.3.8.7). Catalysed by acyl-CoA dehydrogenase: WS57_07360, WS57_08125, WS57_12315, WS57_16900, WS57_16930, WS57_26815, WS57_34860.
2) trans-Hexadec-2-enoyl-CoA <=> (S)-3-Hydroxyhexadecanoyl-CoA. (S)-3-Hydroxyhexadecanoyl-CoA <=> trans-Hexadec-2-enoyl-CoA + H2O (R04738, EC 4.2.1.17). Catalysed by enoyl-CoA hydratase: WS57_20150.
3) (S)-3-Hydroxyhexadecanoyl-CoA <=> 3-Oxopalmitoyl-CoA. (S)-3-Hydroxyhexadecanoyl-CoA + NAD+ <=> 3-Oxopalmitoyl-CoA + NADH + H+ (R04737, EC 1.1.1.35). Catalysed by 3-hydroxyacyl-CoA dehydrogenase: WS57_27860, WS57_32350, WS57_33150.
4) 3-Oxopalmitoyl-CoA <=> Tetradecanoyl-CoA + Acetyl-CoA. Tetradecanoyl-CoA + Acetyl-CoA <=> CoA + 3-Oxopalmitoyl-CoA (R03991, EC 2.3.1.16). Catalysed by acetyl-CoA acyltransferase: WS57_03660, WS57_05955, WS57_05985, WS57_27850, WS57_32345.
5) Tetradecanoyl-CoA <=> trans-Tetradec-2-enoyl-CoA. Tetradecanoyl-CoA + FAD <=> trans-Tetradec-2-enoyl-CoA + FADH2 (R03990, EC 1.3.8.7). Catalysed by acyl-CoA dehydrogenase: WS57_07360, WS57_08125, WS57_12315, WS57_16900, WS57_16930, WS57_26815, WS57_34860.
6) trans-Tetradec-2-enoyl-CoA <=> (S)-3-Hydroxytetradecanoyl-CoA. (S)-3-Hydroxytetradecanoyl-CoA <=> trans-Tetradec-2-enoyl-CoA + H2O (R04740, EC 4.2.1.17). Catalysed by enoyl-CoA hydratase: WS57_20150.
7) (S)-3-Hydroxytetradecanoyl-CoA <=> 3-Oxotetradecanoyl-CoA. (S)-3-Hydroxytetradecanoyl-CoA + NAD+ <=> 3-Oxotetradecanoyl-CoA + NADH (R04739, EC 1.1.1.35). Catalysed by 3-hydroxyacyl-CoA dehydrogenase: WS57_27860, WS57_32350, WS57_33150.
8) 3-Oxotetradecanoyl-CoA <=> Lauroyl-CoA + Acetyl-CoA. Lauroyl-CoA + Acetyl-CoA <=> CoA + 3-Oxotetradecanoyl-CoA (R03858, EC 2.3.1.16). Catalysed by acetyl-CoA acyltransferase: WS57_03660, WS57_05955, WS57_05985, WS57_27850, WS57_32345.
9) Lauroyl-CoA <=> 2-trans-Dodecenoyl-CoA. Lauroyl-CoA + FAD <=> 2-trans-Dodecenoyl-CoA + FADH2 (R03857, EC 1.3.8.7). Catalysed by acyl-CoA dehydrogenase: WS57_07360, WS57_08125, WS57_12315, WS57_16900, WS57_16930, WS57_26815, WS57_34860.
10) 2-trans-Dodecenoyl-CoA <=> (S)-3-Hydroxydodecanoyl-CoA. (S)-3-Hydroxydodecanoyl-CoA <=> 2-trans-Dodecenoyl-CoA + H2O (R04170, EC 4.2.1.17). Catalysed by enoyl-CoA hydratase: WS57_20150.
11) (S)-3-Hydroxydodecanoyl-CoA <=> 3-Oxododecanoyl-CoA. (S)-3-Hydroxydodecanoyl-CoA + NAD+ <=> 3-Oxododecanoyl-CoA + NADH + H+ (R04741, EC 1.1.1.35). Catalysed by 3-hydroxyacyl-CoA dehydrogenase: WS57_27860, WS57_32350, WS57_33150.
12) 3-Oxododecanoyl-CoA <=> Decanoyl-CoA + Acetyl-CoA. Decanoyl-CoA + Acetyl-CoA <=> CoA + 3-Oxododecanoyl-CoA (R04742, EC 2.3.1.16). Catalysed by acetyl-CoA acyltransferase: WS57_03660, WS57_05955, WS57_05985, WS57_27850, WS57_32345.
13) Decanoyl-CoA <=> trans-Dec-2-enoyl-CoA. Decanoyl-CoA + FAD <=> trans-Dec-2-enoyl-CoA + FADH2 (R04754, EC 1.3.8.7). Catalysed by acyl-CoA dehydrogenase: WS57_07360, WS57_08125, WS57_12315, WS57_16900, WS57_16930, WS57_26815, WS57_34860.
14) trans-Dec-2-enoyl-CoA <=> (S)-Hydroxydecanoyl-CoA. (S)-Hydroxydecanoyl-CoA <=> trans-Dec-2-enoyl-CoA + H2O (R04744, EC 4.2.1.17). Catalysed by enoyl-CoA hydratase: WS57_20150.
15) (S)-Hydroxydecanoyl-CoA <=> 3-Oxodecanoyl-CoA. (S)-Hydroxydecanoyl-CoA + NAD+ <=> 3-Oxodecanoyl-CoA + NADH + H+ (R04743, EC 1.1.1.35). Catalysed by 3-hydroxyacyl-CoA dehydrogenase: WS57_27860, WS57_32350, WS57_33150.
16) 3-Oxodecanoyl-CoA <=> Octanoyl-CoA + Acetyl-CoA. Octanoyl-CoA + Acetyl-CoA <=> CoA + 3-Oxodecanoyl-CoA (R03778, EC 2.3.1.16). Catalysed by acetyl-CoA acyltransferase: WS57_03660, WS57_05955, WS57_05985, WS57_27850, WS57_32345.
17) Octanoyl-CoA <=> trans-Oct-2-enoyl-CoA. Octanoyl-CoA + FAD <=> trans-Oct-2-enoyl-CoA + FADH2 (R03777, EC 1.3.8.7). Catalysed by acyl-CoA dehydrogenase: WS57_07360, WS57_08125, WS57_12315, WS57_16900, WS57_16930, WS57_26815, WS57_34860.
18) trans-Oct-2-enoyl-CoA <=> (S)-3-Hydroxyoctanoyl-CoA. (S)-3-Hydroxyoctanoyl-CoA <=> trans-Oct-2-enoyl-CoA + H2O (R04746, EC 4.2.1.17). Catalysed by enoyl-CoA hydratase: WS57_20150.
19) (S)-3-Hydroxyoctanoyl-CoA <=> 3-Oxooctanoyl-CoA. (S)-3-Hydroxyoctanoyl-CoA + NAD+ <=> 3-Oxooctanoyl-CoA + NADH + H+ (R04745, EC 1.1.1.35). Catalysed by 3-hydroxyacyl-CoA dehydrogenase: WS57_27860, WS57_32350, WS57_33150.
20) 3-Oxooctanoyl-CoA <=> Hexanoyl-CoA + Acetyl-CoA. Hexanoyl-CoA + Acetyl-CoA <=> CoA + 3-Oxooctanoyl-CoA (R04747, EC 2.3.1.16). Catalysed by acetyl-CoA acyltransferase: WS57_03660, WS57_05955, WS57_05985, WS57_27850, WS57_32345.
21) Hexanoyl-CoA <=> trans-Hex-2-enoyl-CoA. Hexanoyl-CoA + FAD <=> trans-Hex-2-enoyl-CoA + FADH2 (R04751, EC 1.3.8.7). Catalysed by acyl-CoA dehydrogenase: WS57_07360, WS57_08125, WS57_12315, WS57_16900, WS57_16930, WS57_26815, WS57_34860.
22) trans-Hex-2-enoyl-CoA <=> (S)-Hydroxyhexanoyl-CoA. (S)-Hydroxyhexanoyl-CoA <=> trans-Hex-2-enoyl-CoA + H2O (R04749, EC 4.2.1.17). Catalysed by enoyl-CoA hydratase: WS57_20150.
23) (S)-Hydroxyhexanoyl-CoA <=> 3-Oxohexanoyl-CoA. (S)-Hydroxyhexanoyl-CoA + NAD+ <=> 3-Oxohexanoyl-CoA + NADH + H+ (R04748, EC 1.1.1.35). Catalysed by 3-hydroxyacyl-CoA dehydrogenase: WS57_27860, WS57_32350, WS57_33150.
24) 3-Oxohexanoyl-CoA <=> Butanoyl-CoA + Acetyl-CoA. Acetyl-CoA + Butanoyl-CoA <=> CoA + 3-Oxohexanoyl-CoA (R01177, EC 2.3.1.16, 2.3.1.9). Catalysed by acetyl-CoA C-acetyltransferase: WS57_03660, WS57_05955, WS57_05985, WS57_14245, WS57_14950, WS57_17065, WS57_27260, WS57_27850, WS57_32615; acetyl-CoA acyltransferase: WS57_03660, WS57_05955, WS57_05985, WS57_27850, WS57_32345.
25) Butanoyl-CoA <=> Crotonoyl-CoA. Butanoyl-CoA + FAD <=> FADH2 + Crotonoyl-CoA (R01175, EC 1.3.8.7). Catalysed by acyl-CoA dehydrogenase: WS57_07360, WS57_08125, WS57_12315, WS57_16900, WS57_16930, WS57_26815, WS57_34860.
26) Crotonoyl-CoA <=> (S)-3-Hydroxybutanoyl-CoA. (S)-3-Hydroxybutanoyl-CoA <=> Crotonoyl-CoA + H2O (R03026, EC 4.2.1.17). Catalysed by enoyl-CoA hydratase: WS57_20150.
27) (S)-3-Hydroxybutanoyl-CoA <=> Acetoacetyl-CoA. (S)-3-Hydroxybutanoyl-CoA + NAD+ <=> Acetoacetyl-CoA + NADH + H+ (R01975, EC 1.1.1.35). Catalysed by 3-hydroxyacyl-CoA dehydrogenase: WS57_27860, WS57_32350, WS57_33150.
28) Acetoacetyl-CoA <=> Acetyl-CoA. 2 Acetyl-CoA <=> CoA + Acetoacetyl-CoA (R00238, EC 2.3.1.16, 2.3.1.9). Catalysed by acetyl-CoA C-acetyltransferase: WS57_03660, WS57_05955, WS57_05985, WS57_14245, WS57_14950, WS57_17065, WS57_27260, WS57_27850, WS57_32615; acetyl-CoA acyltransferase: WS57_03660, WS57_05955, WS57_05985, WS57_27850, WS57_32345.

Reaction sequence 3
1) Catechol <=> 2-Hydroxymuconate semialdehyde. Catechol + Oxygen <=> 2-Hydroxymuconate semialdehyde (R00816, EC 1.13.11.2). Catalysed by catechol 2,3-dioxygenase: WS57_12180.
2) 2-Hydroxymuconate semialdehyde <=> 2-Hydroxymuconate. 2-Hydroxymuconate semialdehyde + NAD+ + H2O <=> 2-Hydroxymuconate + NADH + H+ (R02762, EC 1.2.1.85). Catalysed by aminomuconate-semialdehyde/2-hydroxymuconate-6-semialdehyde dehydrogenase: WS57_12170.
3) 2-Hydroxymuconate <=> gamma-Oxalocrotonate (R03966, EC 5.3.2.6). Catalysed by 4-oxalocrotonate tautomerase: WS57_04885, WS57_09625, WS57_10695, WS57_12145.
4) gamma-Oxalocrotonate <=> 2-Hydroxy-2,4-pentadienoate. gamma-Oxalocrotonate <=> 2-Hydroxy-2,4-pentadienoate + CO2 (R02602, EC 4.1.1.77). Catalysed by 2-oxo-3-hexenedioate decarboxylase: WS57_12150.
* Alternative to steps 2-4: 2-Hydroxymuconate semialdehyde <=> 2-Hydroxy-2,4-pentadienoate. 2-Hydroxy-2,4-pentadienoate + Formate <=> 2-Hydroxymuconate semialdehyde + H2O (R02604, EC 3.7.1.9). Catalysed by 2-hydroxymuconate-semialdehyde hydrolase: WS57_12140.
5) 2-Hydroxy-2,4-pentadienoate <=> 4-Hydroxy-2-oxopentanoate. 2-Hydroxy-2,4-pentadienoate + H2O <=> 4-Hydroxy-2-oxopentanoate (R02601, EC 4.2.1.80). Catalysed by 2-keto-4-pentenoate hydratase: WS57_02990, WS57_12780, WS57_14615; 2-oxopent-4-enoate/cis-2-oxohex-4-enoate hydratase: WS57_06045, WS57_12165.
6) 4-Hydroxy-2-oxopentanoate <=> Pyruvate + Acetaldehyde. Acetaldehyde + Pyruvate <=> 4-Hydroxy-2-oxopentanoate (R00750, EC 4.1.3.39). Catalysed by 4-hydroxy 2-oxovalerate aldolase: WS57_03000, WS57_12770, WS57_14625; 4-hydroxy-2-oxovalerate/4-hydroxy-2-oxohexanoate aldolase: WS57_06035, WS57_12155.
7) Acetaldehyde <=> Acetyl-CoA. Acetaldehyde + CoA + NAD+ <=> Acetyl-CoA + NADH + H+ (R00228, EC 1.2.1.10). Catalysed by acetaldehyde dehydrogenase: WS57_02995, WS57_12775, WS57_14620; acetaldehyde/propanal dehydrogenase: WS57_06040, WS57_12160.
8) New starting compound: 4-Methylcatechol <=> 2-Hydroxy-5-methyl-cis,cis-muconic semialdehyde. 4-Methylcatechol + Oxygen <=> 2-Hydroxy-5-methyl-cis,cis-muconic semialdehyde (R05295, EC 1.13.11.2). Catalysed by catechol 2,3-dioxygenase: WS57_12180.
9) 2-Hydroxy-5-methyl-cis,cis-muconic semialdehyde <=> 2-Hydroxy-5-methyl-cis,cis-muconate. 2-Hydroxy-5-methyl-cis,cis-muconic semialdehyde + NAD+ + H2O <=> 2-Hydroxy-5-methyl-cis,cis-muconate + NADH + H+ (R05353, EC 1.2.1.85). Catalysed by aminomuconate-semialdehyde/2-hydroxymuconate-6-semialdehyde dehydrogenase: WS57_12170.
10) 2-Hydroxy-5-methyl-cis,cis-muconate <=> 2-Oxo-5-methyl-cis-muconate (R05389, EC 5.3.2.6). Catalysed by 4-oxalocrotonate tautomerase: WS57_04885, WS57_09625, WS57_10695, WS57_12145.
11) 2-Oxo-5-methyl-cis-muconate <=> 2-Hydroxy-cis-hex-2,4-dienoate. 2-Oxo-5-methyl-cis-muconate <=> 2-Hydroxy-cis-hex-2,4-dienoate + CO2 (R05374, EC 4.1.1.77). Catalysed by 2-oxo-3-hexenedioate decarboxylase: WS57_12150.
* Alternative to steps 9-11: 2-Hydroxy-5-methyl-cis,cis-muconic semialdehyde <=> 2-Hydroxy-cis-hex-2,4-dienoate. 2-Hydroxy-5-methyl-cis,cis-muconic semialdehyde + H2O <=> Formate + 2-Hydroxy-cis-hex-2,4-dienoate (R05865, EC 3.7.1.9). Catalysed by 2-hydroxymuconate-semialdehyde hydrolase: WS57_12140.
12) 2-Hydroxy-cis-hex-2,4-dienoate <=> 4-Hydroxy-2-oxohexanoic acid. 2-Hydroxy-cis-hex-2,4-dienoate + H2O <=> 4-Hydroxy-2-oxohexanoic acid (R05864, EC 4.2.1.132). Catalysed by 2-oxopent-4-enoate/cis-2-oxohex-4-enoate hydratase: WS57_06045, WS57_12165.
13) 4-Hydroxy-2-oxohexanoic acid <=> Pyruvate + Propanal. Propanal + Pyruvate <=> 4-Hydroxy-2-oxohexanoic acid (R05298, EC 4.1.3.43). Catalysed by 4-hydroxy-2-oxovalerate/4-hydroxy-2-oxohexanoate aldolase: WS57_06035, WS57_12155.
14) Propanal <=> Propanoyl-CoA. Propanal + NAD+ + CoA <=> Propanoyl-CoA + NADH + H+ (R09097, EC 1.2.1.87). Catalysed by acetaldehyde/propanal dehydrogenase: WS57_06040, WS57_12160.

Reaction sequence 4
1) Acetyl-CoA + Oxaloacetate <=> Citrate. Citrate + CoA <=> Acetyl-CoA + H2O + Oxaloacetate (R00351, EC 2.3.3.1, 2.3.3.5). Catalysed by citrate synthase: gltA (WS57_08935), WS57_31455; 2-methylcitrate synthase: WS57_00895.
2) Citrate <=> Isocitrate. Citrate <=> cis-Aconitate + H2O (R01325, EC 4.2.1.3). Catalysed by aconitate hydratase: acnA (WS57_08990); aconitate hydratase 2 / 2-methylisocitrate dehydratase: WS57_06105. Then: Isocitrate <=> cis-Aconitate + H2O (R01900, EC 4.2.1.3). Catalysed by aconitate hydratase: acnA; aconitate hydratase 2 / 2-methylisocitrate dehydratase: WS57_06105. Alternatively: Citrate <=> Isocitrate (R01324, EC 4.2.1.3). Catalysed by aconitate hydratase: acnA; aconitate hydratase 2 / 2-methylisocitrate dehydratase: WS57_06105.
3) Isocitrate <=> 2-Oxoglutarate. Isocitrate + NADP+ <=> Oxalosuccinate + NADPH + H+ (R01899, EC 1.1.1.42). Catalysed by isocitrate dehydrogenase: WS57_31410, WS57_31415. Then: Oxalosuccinate <=> 2-Oxoglutarate + CO2 (R00268, EC 1.1.1.42). Catalysed by isocitrate dehydrogenase: WS57_31410, WS57_31415. Alternatively: Isocitrate + NADP+ <=> 2-Oxoglutarate + CO2 + NADPH + H+ (R00267, EC 1.1.1.42). Catalysed by isocitrate dehydrogenase: WS57_31410, WS57_31415.
4) 2-Oxoglutarate + Enzyme N6-(lipoyl)lysine => [Dihydrolipoyllysine-residue succinyltransferase] S-succinyldihydrolipoyllysine. 2-Oxoglutarate + Thiamin diphosphate <=> 3-Carboxy-1-hydroxypropyl-ThPP + CO2 (R00621, EC 1.2.4.2). Catalysed by 2-oxoglutarate dehydrogenase E1 component: sucA (WS57_26015). Then: 3-Carboxy-1-hydroxypropyl-ThPP + Enzyme N6-(lipoyl)lysine <=> [Dihydrolipoyllysine-residue succinyltransferase] S-succinyldihydrolipoyllysine + Thiamin diphosphate (R03316, EC 1.2.4.2). Catalysed by 2-oxoglutarate dehydrogenase E1 component: sucA. Alternatively: 2-Oxoglutarate + Enzyme N6-(lipoyl)lysine <=> [Dihydrolipoyllysine-residue succinyltransferase] S-succinyldihydrolipoyllysine + CO2 (R01700, EC 1.2.4.2). Catalysed by 2-oxoglutarate dehydrogenase E1 component: sucA.
5) [Dihydrolipoyllysine-residue succinyltransferase] S-succinyldihydrolipoyllysine => Succinyl-CoA + Enzyme N6-(dihydrolipoyl)lysine. Succinyl-CoA + Enzyme N6-(dihydrolipoyl)lysine <=> CoA + [Dihydrolipoyllysine-residue succinyltransferase] S-succinyldihydrolipoyllysine (R02570, EC 2.3.1.61). Catalysed by 2-oxoglutarate dehydrogenase E2 component (dihydrolipoamide succinyltransferase): WS57_26020.
6) Enzyme N6-(dihydrolipoyl)lysine <=> Enzyme N6-(lipoyl)lysine. Enzyme N6-(dihydrolipoyl)lysine + NAD+ <=> Enzyme N6-(lipoyl)lysine + NADH + H+ (R07618, EC 1.8.1.4). Catalysed by dihydrolipoyl dehydrogenase: WS57_16585, WS57_26025, WS57_29265.
7) Succinyl-CoA <=> Succinate. ATP + Succinate + CoA <=> ADP + Orthophosphate + Succinyl-CoA (R00405, EC 6.2.1.5). Catalysed by succinyl-CoA synthetase alpha subunit: WS57_32010; succinyl-CoA synthetase beta subunit: sucC (WS57_32015). Alternatively: Succinyl-CoA + Acetate <=> Acetyl-CoA + Succinate (R10343, EC 2.8.3.18). Catalysed by succinyl-CoA:acetate CoA-transferase: WS57_07765.
8) Succinate <=> Fumarate. Quinone + Succinate <=> Hydroquinone + Fumarate (R02164, EC 1.3.5.1). Catalysed by succinate dehydrogenase flavoprotein subunit: WS57_08950; succinate dehydrogenase iron-sulfur subunit: sdhB (WS57_08945), sdhB (WS57_15725); succinate dehydrogenase cytochrome b subunit: WS57_08960; succinate dehydrogenase membrane anchor subunit: WS57_08955.
9) Fumarate <=> (S)-Malate. (S)-Malate <=> Fumarate + H2O (R01082, EC 4.2.1.2). Catalysed by fumarate hydratase, class I: WS57_29750; fumarate hydratase, class II: WS57_23000.
10) (S)-Malate <=> Oxaloacetate. (S)-Malate + NAD+ <=> Oxaloacetate + NADH + H+ (R00342, EC 1.1.1.37). Catalysed by malate dehydrogenase: WS57_08970. Alternatively: (S)-Malate + Quinone <=> Oxaloacetate + Hydroquinone (R00361, EC 1.1.5.4). Catalysed by malate dehydrogenase (quinone): WS57_12110.

Reaction sequence 5 (genes listed for only part of it)
1) GTP <=> Formamidopyrimidine nucleoside triphosphate. GTP + H2O <=> Formamidopyrimidine nucleoside triphosphate (R00428, EC 3.5.4.16). Catalysed by GTP cyclohydrolase IA: WS57_12665, WS57_14440; GTP cyclohydrolase IB: WS57_01480, WS57_09500.
2) Formamidopyrimidine nucleoside triphosphate <=> 2,5-Diaminopyrimidine nucleoside triphosphate. Formamidopyrimidine nucleoside triphosphate + H2O <=> 2,5-Diaminopyrimidine nucleoside triphosphate + Formate (R05046, EC 3.5.4.16). Catalysed by GTP cyclohydrolase IA: WS57_12665, WS57_14440; GTP cyclohydrolase IB: WS57_01480, WS57_09500.
3) 2,5-Diaminopyrimidine nucleoside triphosphate <=> 2,5-Diamino-6-(5'-triphosphoryl-3',4'-trihydroxy-2'-oxopentyl)-amino-4-oxopyrimidine (R05048, EC 3.5.4.16). Catalysed by GTP cyclohydrolase IA: WS57_12665, WS57_14440; GTP cyclohydrolase IB: WS57_01480, WS57_09500.
4) 2,5-Diamino-6-(5'-triphosphoryl-3',4'-trihydroxy-2'-oxopentyl)-amino-4-oxopyrimidine <=> 7,8-Dihydroneopterin 3'-triphosphate. 7,8-Dihydroneopterin 3'-triphosphate + H2O <=> 2,5-Diamino-6-(5'-triphosphoryl-3',4'-trihydroxy-2'-oxopentyl)-amino-4-oxopyrimidine (R04639, EC 3.5.4.16). Catalysed by GTP cyclohydrolase IA: WS57_12665, WS57_14440; GTP cyclohydrolase IB: WS57_01480, WS57_09500.
5) 7,8-Dihydroneopterin 3'-triphosphate <=> Dihydroneopterin phosphate. 7,8-Dihydroneopterin 3'-triphosphate + H2O <=> Dihydroneopterin phosphate + Diphosphate (R04638, EC 3.6.1.67). Catalysed by dihydroneopterin triphosphate diphosphatase: WS57_32370.
6) Dihydroneopterin phosphate <=> 7,8-Dihydroneopterin. Reaction R04621. No gene is listed for this step.
7) 7,8-Dihydroneopterin <=> 6-(Hydroxymethyl)-7,8-dihydropterin. 7,8-Dihydroneopterin <=> Glycolaldehyde + 6-(Hydroxymethyl)-7,8-dihydropterin (R03504, EC 4.1.2.25). Catalysed by 7,8-dihydroneopterin aldolase/epimerase/oxygenase: WS57_02190, WS57_33695.
8) 6-(Hydroxymethyl)-7,8-dihydropterin <=> 6-Hydroxymethyl-7,8-dihydropterin diphosphate. ATP + 6-(Hydroxymethyl)-7,8-dihydropterin <=> AMP + 6-Hydroxymethyl-7,8-dihydropterin diphosphate (R03503, EC 2.7.6.3). Catalysed by 2-amino-4-hydroxy-6-hydroxymethyldihydropteridine diphosphokinase: WS57_21195.
9) From the product of step 7: 6-(Hydroxymethyl)-7,8-dihydropterin <=> Dihydropteroate. 6-(Hydroxymethyl)-7,8-dihydropterin + 4-Aminobenzoate <=> Dihydropteroate + H2O (R03066, EC 2.5.1.15). Catalysed by dihydropteroate synthase: WS57_24205.
10) From the product of step 8: 6-Hydroxymethyl-7,8-dihydropterin diphosphate <=> Dihydropteroate. 6-Hydroxymethyl-7,8-dihydropterin diphosphate + 4-Aminobenzoate <=> Diphosphate + Dihydropteroate (R03067, EC 2.5.1.15). Catalysed by dihydropteroate synthase: WS57_24205.
11) Dihydropteroate <=> Dihydrofolate. ATP + Dihydropteroate + L-Glutamate <=> ADP + Orthophosphate + Dihydrofolate (R02237, EC 6.3.2.12, 6.3.2.17). Catalysed by dihydrofolate synthase / folylpolyglutamate synthase: WS57_08795.
12) Dihydrofolate <=> Tetrahydrofolate. Tetrahydrofolate + NAD+ <=> Dihydrofolate + NADH + H+ (R00936, EC 1.5.1.3). Catalysed by dihydrofolate reductase: WS57_22960. Alternatively: Tetrahydrofolate + NADP+ <=> Dihydrofolate + NADPH + H+ (R00939, EC 1.5.1.3). Catalysed by dihydrofolate reductase: WS57_22960.

Reaction sequence 6
1) 5-Phospho-alpha-D-ribose 1-diphosphate + L-Glutamine <=> 5-Phosphoribosylamine. 5-Phosphoribosylamine + Diphosphate + L-Glutamate <=> L-Glutamine + 5-Phospho-alpha-D-ribose 1-diphosphate + H2O (R01072, EC 2.4.2.14). Catalysed by amidophosphoribosyltransferase: WS57_08780.
2) 5-Phosphoribosylamine <=> 5'-Phosphoribosylglycinamide. ATP + 5-Phosphoribosylamine + Glycine <=> ADP + Orthophosphate + 5'-Phosphoribosylglycinamide (R04144, EC 6.3.4.13). Catalysed by phosphoribosylamine---glycine ligase: WS57_28030, WS57_30285.
3) 5'-Phosphoribosylglycinamide <=> 5'-Phosphoribosyl-N-formylglycinamide. 10-Formyltetrahydrofolate + 5'-Phosphoribosylglycinamide <=> Tetrahydrofolate + 5'-Phosphoribosyl-N-formylglycinamide (R04325, EC 2.1.2.2). Catalysed by phosphoribosylglycinamide formyltransferase 1: WS57_31340. Alternatively: Formate + ATP + 5'-Phosphoribosylglycinamide <=> ADP + Orthophosphate + 5'-Phosphoribosyl-N-formylglycinamide (R06974, EC 6.3.1.21). Catalysed by phosphoribosylglycinamide formyltransferase 2: WS57_30455.
4) 5'-Phosphoribosyl-N-formylglycinamide <=> 2-(Formamido)-N1-(5'-phosphoribosyl)acetamidine. ATP + 5'-Phosphoribosyl-N-formylglycinamide + L-Glutamine + H2O <=> ADP + Orthophosphate + 2-(Formamido)-N1-(5'-phosphoribosyl)acetamidine + L-Glutamate (R04463, EC 6.3.5.3). Catalysed by phosphoribosylformylglycinamidine synthase: WS57_27905.
5) 2-(Formamido)-N1-(5'-phosphoribosyl)acetamidine <=> Aminoimidazole ribotide. ATP + 2-(Formamido)-N1-(5'-phosphoribosyl)acetamidine <=> ADP + Orthophosphate + Aminoimidazole ribotide (R04208, EC 6.3.3.1). Catalysed by phosphoribosylformylglycinamidine cyclo-ligase: WS57_21215.
6) Aminoimidazole ribotide <=> 5-Carboxyamino-1-(5-phospho-D-ribosyl)imidazole. ATP + Aminoimidazole ribotide + HCO3- <=> ADP + Orthophosphate + 5-Carboxyamino-1-(5-phospho-D-ribosyl)imidazole (R07404, EC 6.3.4.18). Catalysed by 5-(carboxyamino)imidazole ribonucleotide synthase: WS57_31890.
7) 5-Carboxyamino-1-(5-phospho-D-ribosyl)imidazole <=> 1-(5-Phospho-D-ribosyl)-5-amino-4-imidazolecarboxylate (R07405, EC 5.4.99.18). Catalysed by 5-(carboxyamino)imidazole ribonucleotide mutase: WS57_31895.

The pathway described above: Metabolic pathways - Burkholderia pseudomultivorans
KEGG pathway bpsl01100
Class: Pathway map
